Ubiquinone and other terpenoid-quinone biosynthesis in Clostridiales bacterium UBA738
Subsystem of 1950931.0 (lanl/friendlyNets), a genome-scale metabolic model of Clostridiales bacterium UBA738. It holds 10 reactions and 3 genes.
The model file names no subsystems; reactions are grouped by the subsystem or pathway that their identifiers have in BiGG, VMH, KEGG or MetaCyc, so a group may be only a fragment of its pathway.

reaction | equation | compartment | EC | gene rule | PMID
rxn00527_c0: L-Tyrosine:2-oxoglutarate aminotransferase | 2-Oxoglutarate + L-Tyrosine ⇌ p-hydroxyphenylpyruvate + L-Glutamate | cytosol | 2.6.1.1, 2.6.1.5, 2.6.1.57 | MCX7951866.1 or MCX7951776.1 or MCX7951822.1 | -
rxn03893_c0: all-trans-octaprenyl-diphosphate:4-hydroxybenzoate 3-octaprenyltransferase | 4-Hydroxybenzoate + Farnesylfarnesylgeraniol → 3-Octaprenyl-4-hydroxybenzoate + PPi + H+ | cytosol | 2.5.1.-, 2.5.1.39 | - | -
rxn01258_c0: Chorismate hydroxymutase | Chorismate → Isochorismate | cytosol | 5.4.4.2, 5.4.99.6 | - | -
rxn11702_c0: 2-succinyl-5-enolpyruvyl-6-hydroxy-3-cyclohexene-1-carboxylate synthase | Isochorismate + 2-Oxoglutarate + H+ → CO2 + 2-Succinyl-5-enolpyruvyl-6-hydroxy-3-cyclohexene-1-carboxylate | cytosol | 2.2.1.9 | - | -
rxn11703_c0: 2-succinyl-6-hydroxy-2,4-cyclohexadiene-1-carboxylate synthase | 2-Succinyl-5-enolpyruvyl-6-hydroxy-3-cyclohexene-1-carboxylate → SHCHC + Pyruvate | cytosol | 4.2.99.20 | - | -
rxn02832_c0: (1R,6R)-6-hydroxy-2-succinylcyclohexa-2,4-diene-1-carboxylate hydrolyase (2-succinylbenzoate-forming) | SHCHC → H2O + Succinylbenzoate | cytosol | 4.2.1.113 | - | -
rxn02831_c0: O-Succinylbenzoate:CoA ligase (AMP-forming) | Succinylbenzoate + ATP + CoA → PPi + AMP + H+ + Succinylbenzoyl-CoA | cytosol | 6.2.1.26 | - | -
rxn03396_c0: rxn03396 | 2-Octaprenyl-6-methoxyphenol + NADPH + O2 → H2O + NADP + H+ + 2-Octaprenyl-6-methoxy-1,4-benzoquinone | cytosol | 1.14.13.- | - | -
rxn03397_c0 | 2-Octaprenyl-6-methoxy-1,4-benzoquinone + S-Adenosyl-L-methionine → 2-Octaprenyl-3-methyl-6-methoxy-1,4-benzoquinone + S-Adenosyl-homocysteine + H+ | cytosol | 2.1.1.201 | - | -
rxn04139_c0: 2-Octaprenyl-3-methyl-6-methoxy-1,4-benzoquinone ,NADPH2:oxygen oxidoreductase | NADPH + O2 + H+ + 2-Octaprenyl-3-methyl-6-methoxy-1,4-benzoquinone → 2-Octaprenyl-3-methyl-5-hydroxy-6-methoxy-1,4-benzoquinone + H2O + NADP | cytosol | 1.14.13.- | - | -